AGORA2 Lactobacillus helveticus DPC 4571: Methionine and cysteine metabolism
Organism: Lactobacillus helveticus DPC 4571
18 reactions and 20 genes.
Reactions are grouped by the subsystem they have in other AGORA2 strains.

1. homoserine O-succinyltransferase (HSST), EC 2.3.1.46
   L-homoserine + Succinyl-CoA -> CoA + O-Succinyl-L-homoserine  (cytoplasm)
   Genes: 405566.6.1403.peg

2. L-methionine-S-oxide reductase, reversible (METSOXR1r), EC 1.8.4.13, 1.8.4.14
   L-Methionine Sulfoxide + Reduced thioredoxin <-> H2O + L-methionine + Oxidized thioredoxin  (cytoplasm)
   Genes: 405566.17.peg.1230

3. Methionine Adenosyltransferase (METAT), EC 2.5.1.6
   ATP + H2O + L-methionine -> S-Adenosyl-L-methionine + phosphate + Diphosphate  (cytoplasm)
   Genes: 405566.17.peg.1849

4. Methyltransferase (5MTHCYST), EC 2.1.1.-
   5 Methyltetrahydropteroyltri L glutamate + S-Adenosyl-L-homocysteine + H+ <-> S-Adenosyl-L-methionine + Tetrahydropteroyltri L glutamate  (cytoplasm)
   Genes: 405566.17.peg.2052

5. homocysteine S-methyltransferase (HCYSMT), EC 2.1.1.10
   S-Adenosyl-L-methionine + L-homocysteine -> S-Adenosyl-L-homocysteine + H+ + L-methionine  (cytoplasm)
   Genes: 405566.6.1235.peg

6. Adenosylhomocysteinase (AHC), EC 3.3.1.1
   S-Adenosyl-L-homocysteine + H2O <-> Adenosine + L-homocysteine  (cytoplasm)
   Genes: 405566.17.peg.1288

7. Cystathionine Beta-Synthase (CYSTS), EC 4.2.1.22
   L-homocysteine + L-serine -> L-cystathionine + H2O  (cytoplasm)
   Genes: 405566.6.1404_5.peg or 405566.6.2018_8.peg

8. Cystathionine G-Lyase (CYSTGL), EC 4.4.1.1
   L-cystathionine + H2O -> 2-Oxobutanoate + L-cysteine + Ammonium  (cytoplasm)
   Genes: 405566.17.peg.2041

9. Cysteine Desulfhydrase (CYSDS), EC 4.4.1.1
   L-cysteine + H2O -> Hydrogen sulfide + Ammonium + Pyruvate  (cytoplasm)
   Genes: 405566.17.peg.2041

10. cysteine synthase (CYSS), EC 2.5.1.47
   O-Acetyl-L-serine + Hydrogen sulfide -> Acetate + L-cysteine + H+  (cytoplasm)
   Genes: 405566.6.1404_5.peg or 405566.6.2018_8.peg

11. cysteine synthase (Thiosulfate) (CYSS3r), EC 2.5.1.47
   O-Acetyl-L-serine + Reduced thioredoxin + thiosulfate(2-) <-> Acetate + L-cysteine + H+ + Sulfite + Oxidized thioredoxin  (cytoplasm)
   Genes: 405566.17.peg.1424 or 405566.17.peg.2042

12. cystathionine b-lyase (CYSTL), EC 4.4.1.8
   L-cystathionine + H2O -> L-homocysteine + Ammonium + Pyruvate  (cytoplasm)
   Genes: 405566.6.1250_12.peg

13. 5 methyltetrahydropteroyltriglutamate homocysteine S methyltransferase (MTHPTGHM), EC 2.1.1.14
   5 Methyltetrahydropteroyltri L glutamate + L-homocysteine -> L-methionine + Tetrahydropteroyltri L glutamate  (cytoplasm)
   Genes: 405566.6.2028_18.peg

14. S-adenosylhomocysteine nucleosidase reversible (AHCYSNS_r), EC 3.2.2.9
   S-Adenosyl-L-homocysteine + H2O <-> Adenine + S-Ribosyl-L-homocysteine  (cytoplasm)
   Genes: 405566.17.peg.925 and 405566.17.peg.925

15. S-ribosylhomocysteine cleavage enzyme (RHCCE), EC 4.4.1.21
   S-Ribosyl-L-homocysteine -> 4,5-dihydroxy-2,3-pentanedione + L-homocysteine  (cytoplasm)
   Genes: 405566.17.peg.2051

16. Serine acetyltransferase (EC 2.3.1.30) (SERATi)
   Acetyl-CoA + L-serine -> O-Acetyl-L-serine + CoA  (cytoplasm)
   Genes: 405566.6.2016_1.peg or 405566.6.946_3.peg

17. 2-keto-4-methylthiobutyrate transamination (UNK3), EC 2.6.1.5, 2.6.1.57
   2-keto-4-methylthiobutyrate + L-glutamate -> 2-Oxoglutarate + L-methionine  (cytoplasm)
   Genes: 405566.17.peg.595

18. L-Serine Ammonia-Lyase Ec:4.3.1.17 (r0060)
   L-serine -> Ammonium + Pyruvate  (cytoplasm)
   Genes: 405566.17.peg.1558 and 405566.17.peg.1557

Genes: 405566.17.peg.2052, 405566.17.peg.1288, 405566.17.peg.925, 405566.17.peg.2041, 405566.6.1404_5.peg, 405566.6.2018_8.peg, 405566.17.peg.1424, 405566.17.peg.2042, 405566.6.1250_12.peg, 405566.6.1235.peg, 405566.6.1403.peg, 405566.17.peg.1849, 405566.17.peg.1230, 405566.6.2028_18.peg, 405566.17.peg.2051, 405566.6.2016_1.peg, 405566.6.946_3.peg, 405566.17.peg.595, 405566.17.peg.1558, 405566.17.peg.1557